One subsystem of ArabidopsisCoreModel (emilpaulitz/PCM), a genome-scale metabolic model of Arabidopsis thaliana: 126 reactions.
The model file names no subsystems; reactions are grouped by the subsystem or pathway that their identifiers have in BiGG, VMH, KEGG or MetaCyc, so a group may be only a fragment of its pathway.

- Sulfate [cytosol] ⇌ Sulfate [chloroplast]. SO4 diffusion, no gene assigned.
- Nitrite [cytosol] → Nitrite [chloroplast]. NO2 transporter, no gene assigned.
- ADP [chloroplast] + Orthophosphate [chloroplast] + ATP [cytosol] → ATP [chloroplast] + ADP [cytosol] + Orthophosphate [cytosol]. Nucleotide transporter, no gene assigned.
- ADP [cytosol] + Orthophosphate [cytosol] + ATP [mitochondrion] → ATP [cytosol] + ADP [mitochondrion] + Orthophosphate [mitochondrion]. ADP/ATP carrier, no gene assigned.
- Adenosine 5-phosphate [chloroplast] → Adenosine 5-phosphate [cytosol]. Brittle1 protein transporter, no gene assigned.
- NAD+ [cytosol] + Adenosine 5-phosphate [chloroplast] ⇌ NAD+ [chloroplast] + Adenosine 5-phosphate [cytosol]. NAD transporter, no gene assigned.
- ADP [chloroplast] → ADP [cytosol]. Brittle1 protein transporter, no gene assigned.
- ATP [chloroplast] → ATP [cytosol]. Brittle1 protein transporter, no gene assigned.
- ADP [chloroplast] + NAD+ [cytosol] ⇌ ADP [cytosol] + NAD+ [chloroplast]. NAD transporter, no gene assigned.
- (R)-3-phosphoglycerate [chloroplast] + Orthophosphate [cytosol] ⇌ Orthophosphate [chloroplast] + (R)-3-phosphoglycerate [cytosol]. TP/Pi translocator, no gene assigned.
- D-Glyceraldehyde 3-phosphate [chloroplast] + Orthophosphate [cytosol] ⇌ Orthophosphate [chloroplast] + D-Glyceraldehyde 3-phosphate [cytosol]. TP/Pi translocator, no gene assigned.
- Dihydroxyacetone phosphate [chloroplast] + Orthophosphate [cytosol] ⇌ Orthophosphate [chloroplast] + Dihydroxyacetone phosphate [cytosol]. TP/Pi translocator, no gene assigned.
- Orthophosphate [chloroplast] + Phosphoenolpyruvate [cytosol] → Orthophosphate [cytosol] + Phosphoenolpyruvate [chloroplast]. PEP/Pi translocator, no gene assigned.
- Glycolate [chloroplast] → Glycolate [cytosol]. GCA/GCEA shuffle, no gene assigned.
- Glycolate [cytosol] ⇌ Glycolate [peroxisome]. GCA diffusion, no gene assigned.
- Glycerate [cytosol] → Glycerate [chloroplast]. GCA/GCEA shuffle, no gene assigned.
- Orthophosphate [chloroplast] + D-Glucose 6-phosphate [cytosol] → D-Glucose 6-phosphate [chloroplast] + Orthophosphate [cytosol]. G6P exporter, no gene assigned.
- D-Glucose [chloroplast] → D-Glucose [cytosol]. Glc transporter, no gene assigned.
- Maltose [chloroplast] → Maltose [cytosol]. Mas exporter, no gene assigned.
- D-Ribose [cytosol] → D-Ribose [chloroplast]. Polyol transporter 5, no gene assigned.
- Orthophosphate [mitochondrion] + Succinate [cytosol] ⇌ Orthophosphate [cytosol] + Succinate [mitochondrion]. Dicarboxylate carrier, no gene assigned.
- Citrate [mitochondrion] + Succinate [cytosol] ⇌ Succinate [mitochondrion] + Citrate [cytosol]. Di-/ri-carboxylate carrier, no gene assigned.
- Citrate [mitochondrion] + 2-Oxoglutarate [cytosol] ⇌ 2-Oxoglutarate [mitochondrion] + Citrate [cytosol]. Di-/ri-carboxylate carrier, no gene assigned.
- Malate [cytosol] + Citrate [mitochondrion] ⇌ Malate [mitochondrion] + Citrate [cytosol]. Di-/ri-carboxylate carrier, no gene assigned.
- Oxaloacetate [cytosol] + Citrate [mitochondrion] ⇌ Oxaloacetate [mitochondrion] + Citrate [cytosol]. Di-/ri-carboxylate carrier, no gene assigned.
- Oxaloacetate [cytosol] + Isocitrate [mitochondrion] ⇌ Oxaloacetate [mitochondrion] + Isocitrate [cytosol]. Di-/ri-carboxylate carrier, no gene assigned.
- Oxaloacetate [cytosol] + cis-Aconitate [mitochondrion] ⇌ Oxaloacetate [mitochondrion] + cis-Aconitate [cytosol]. Di-/ri-carboxylate carrier, no gene assigned.
- cis-Aconitate [mitochondrion] + 2-Oxoglutarate [cytosol] ⇌ 2-Oxoglutarate [mitochondrion] + cis-Aconitate [cytosol]. Di-/ri-carboxylate carrier, no gene assigned.
- Isocitrate [mitochondrion] + 2-Oxoglutarate [cytosol] ⇌ 2-Oxoglutarate [mitochondrion] + Isocitrate [cytosol]. Di-/ri-carboxylate carrier, no gene assigned.
- Malate [cytosol] + Isocitrate [mitochondrion] ⇌ Malate [mitochondrion] + Isocitrate [cytosol]. Di-/ri-carboxylate carrier, no gene assigned.
- Malate [cytosol] + Orthophosphate [mitochondrion] ⇌ Orthophosphate [cytosol] + Malate [mitochondrion]. Dicarboxylate carrier, no gene assigned.
- Malate [cytosol] + cis-Aconitate [mitochondrion] ⇌ Malate [mitochondrion] + cis-Aconitate [cytosol]. Di-/ri-carboxylate carrier, no gene assigned.
- cis-Aconitate [mitochondrion] + Succinate [cytosol] ⇌ Succinate [mitochondrion] + cis-Aconitate [cytosol]. Di-/ri-carboxylate carrier, no gene assigned.
- Isocitrate [mitochondrion] + Succinate [cytosol] ⇌ Succinate [mitochondrion] + Isocitrate [cytosol]. Di-/ri-carboxylate carrier, no gene assigned.
- Fumarate [mitochondrion] + Succinate [cytosol] → Succinate [mitochondrion] + Fumarate [cytosol]. SCA/Fum carrier, no gene assigned.
- 4-Aminobutyrate [cytosol] ⇌ 4-Aminobutyrate [mitochondrion]. B0,+-type amino acid transporter 1, no gene assigned.
- L-Proline [cytosol] → L-Proline [mitochondrion]. Pro uniporter, no gene assigned.
- 1-Pyrroline-5-carboxylate [chloroplast] → 1-Pyrroline-5-carboxylate [cytosol]. P5C exporter, no gene assigned.
- 1-Pyrroline-5-carboxylate [mitochondrion] → 1-Pyrroline-5-carboxylate [cytosol]. P5C exporter, no gene assigned.
- H+ [chloroplast] + 5-Phosphoribosyl 1-pyrophosphate [chloroplast] → 5-Phosphoribosyl 1-pyrophosphate [cytosol]. PRPP exporter, no gene assigned.
- Fumarate [chloroplast] → Fumarate [cytosol]. Fum exporter, no gene assigned.
- L-Homocysteine [chloroplast] → L-Homocysteine [cytosol]. H-Cys exporter, no gene assigned.
- Orotate [mitochondrion] → Orotate [cytosol]. ORO exporter, no gene assigned.
- Dihydroorotate [cytosol] → Dihydroorotate [mitochondrion]. DHO shuffle, no gene assigned.
- O2 [cytosol] ⇌ O2 [chloroplast]. O2 diffusion, no gene assigned.
- O2 [cytosol] ⇌ O2 [mitochondrion]. O2 diffusion, no gene assigned.
- O2 [cytosol] ⇌ O2 [peroxisome]. O2 diffusion, no gene assigned.
- CO2 [cytosol] ⇌ CO2 [chloroplast]. CO2 diffusion, no gene assigned.
- CO2 [cytosol] ⇌ CO2 [mitochondrion]. CO2 diffusion, no gene assigned.
- H2O [cytosol] ⇌ H2O [chloroplast]. H2O diffusion, no gene assigned.
- H2O [cytosol] ⇌ H2O [mitochondrion]. H2O diffusion, no gene assigned.
- H2O [cytosol] ⇌ H2O [peroxisome]. H2O diffusion, no gene assigned.
- H+ [cytosol] ⇌ H+ [peroxisome]. Proton diffusion, no gene assigned.
- Ammonia [cytosol] ⇌ Ammonia [chloroplast]. NH4 diffusion, no gene assigned.
- Ammonia [cytosol] ⇌ Ammonia [mitochondrion]. NH4 diffusion, no gene assigned.
- Hydrogen sulfide [cytosol] ⇌ Hydrogen sulfide [chloroplast]. H2S diffusion, no gene assigned.
- Hydrogen sulfide [cytosol] ⇌ Hydrogen sulfide [mitochondrion]. H2S diffusion, no gene assigned.
- Acetate [cytosol] ⇌ Acetate [chloroplast]. AC diffusion, no gene assigned.
- Acetate [cytosol] ⇌ Acetate [mitochondrion]. AC diffusion, no gene assigned.
- Pyruvate [cytosol] ⇌ Pyruvate [chloroplast]. Pyr diffusion, no gene assigned.
- Pyruvate [cytosol] ⇌ Pyruvate [mitochondrion]. Pyr diffusion, no gene assigned.
- Pyruvate [cytosol] ⇌ Pyruvate [peroxisome]. Pyr diffusion, no gene assigned.
- Glycerate [cytosol] ⇌ Glycerate [peroxisome]. GCEA diffusion, no gene assigned.
- Oxaloacetate [cytosol] ⇌ Oxaloacetate [peroxisome]. OAA diffusion, no gene assigned.
- 2-Oxoglutarate [cytosol] ⇌ 2-Oxoglutarate [peroxisome]. KG diffusion, no gene assigned.
- L-Asparagine [cytosol] ⇌ H+ [peroxisome] + L-Asparagine [peroxisome]. Asn diffusion, no gene assigned.
- L-Aspartate [cytosol] ⇌ L-Aspartate [peroxisome]. Asp diffusion, no gene assigned.
- L-Cysteine [cytosol] ⇌ L-Cysteine [peroxisome]. Cys diffusion, no gene assigned.
- L-Glutamine [cytosol] ⇌ H+ [peroxisome] + L-Glutamine [peroxisome]. Gln diffusion, no gene assigned.
- Glycine [cytosol] ⇌ Glycine [peroxisome]. Gly diffusion, no gene assigned.
- L-Methionine [cytosol] ⇌ L-Methionine [peroxisome]. Met diffusion, no gene assigned.
- L-Proline [cytosol] ⇌ L-Proline [peroxisome]. Pro diffusion, no gene assigned.
- L-Alanine [chloroplast] → L-Alanine [cytosol]. Ala exporter, no gene assigned.
- L-Alanine [cytosol] ⇌ L-Alanine [mitochondrion]. B0,+-type amino acid transporter 1, no gene assigned.
- L-Alanine [cytosol] ⇌ L-Alanine [peroxisome]. Ala diffusion, no gene assigned.
- L-Arginine [chloroplast] → L-Arginine [cytosol]. Arg exporter, no gene assigned.
- L-Arginine [cytosol] ⇌ L-Arginine [mitochondrion]. B0,+-type amino acid transporter 1, no gene assigned.
- L-Arginine [cytosol] + L-Histidine [mitochondrion] → L-Arginine [mitochondrion] + L-Histidine [cytosol]. Basic amino acid carriers, no gene assigned.
- L-Histidine [cytosol] ⇌ L-Histidine [peroxisome]. His diffusion, no gene assigned.
- L-Histidine [cytosol] → L-Histidine [mitochondrion]. His importer, no gene assigned.
- L-Arginine [cytosol] + L-Lysine [mitochondrion] → L-Arginine [mitochondrion] + L-Lysine [cytosol]. Basic amino acid carriers, no gene assigned.
- L-Lysine [cytosol] ⇌ L-Lysine [mitochondrion]. B0,+-type amino acid transporter 1, no gene assigned.
- L-Lysine [cytosol] ⇌ L-Lysine [peroxisome]. Lys diffusion, no gene assigned.
- L-Arginine [cytosol] ⇌ L-Arginine [peroxisome]. Arg diffusion, no gene assigned.
- L-Asparagine [cytosol] → H+ [chloroplast] + L-Asparagine [chloroplast]. Asn importer, no gene assigned.
- L-Asparagine [cytosol] → L-Asparagine [mitochondrion]. Asn importer, no gene assigned.
- L-Histidine [chloroplast] → L-Histidine [cytosol]. His exporter, no gene assigned.
- L-Isoleucine [chloroplast] → L-Isoleucine [cytosol]. Ile exporter, no gene assigned.
- L-Isoleucine [cytosol] ⇌ L-Isoleucine [peroxisome]. Ile diffusion, no gene assigned.
- L-Isoleucine [cytosol] → L-Isoleucine [mitochondrion]. Ile importer, no gene assigned.
- L-Leucine [chloroplast] → L-Leucine [cytosol]. Leu exporter, no gene assigned.
- L-Leucine [cytosol] ⇌ L-Leucine [peroxisome]. Leu diffusion, no gene assigned.
- L-Leucine [cytosol] → L-Leucine [mitochondrion]. Leu importer, no gene assigned.
- L-Lysine [chloroplast] → L-Lysine [cytosol]. Lys exporter, no gene assigned.
- L-Methionine [cytosol] → L-Methionine [chloroplast]. Met importer, no gene assigned.
- L-Methionine [cytosol] → L-Methionine [mitochondrion]. Met importer, no gene assigned.
- L-Phenylalanine [chloroplast] → L-Phenylalanine [cytosol]. Phe exporter, no gene assigned.
- L-Phenylalanine [cytosol] ⇌ L-Phenylalanine [peroxisome]. Phe diffusion, no gene assigned.
- L-Phenylalanine [cytosol] → L-Phenylalanine [mitochondrion]. Phe importer, no gene assigned.
- L-Proline [cytosol] → L-Proline [chloroplast]. Pro importer, no gene assigned.
- L-Serine [chloroplast] → L-Serine [cytosol]. Ser exporter, no gene assigned.
- L-Serine [cytosol] ⇌ L-Serine [peroxisome]. Ser diffusion, no gene assigned.
- L-Serine [cytosol] → L-Serine [mitochondrion]. Ser importer, no gene assigned.
- L-Serine [mitochondrion] + Glycine [cytosol] → Glycine [mitochondrion] + L-Serine [cytosol]. Gly/Ser shuffle, no gene assigned.
- L-Threonine [chloroplast] → L-Threonine [cytosol]. Thr exporter, no gene assigned.
- L-Threonine [cytosol] ⇌ L-Threonine [peroxisome]. Thr diffusion, no gene assigned.
- L-Threonine [cytosol] → L-Threonine [mitochondrion]. Thr importer, no gene assigned.
- L-Tryptophan [chloroplast] → L-Tryptophan [cytosol]. Trp exporter, no gene assigned.
- L-Tryptophan [cytosol] ⇌ L-Tryptophan [peroxisome]. Trp diffusion, no gene assigned.
- L-Tryptophan [cytosol] → L-Tryptophan [mitochondrion]. Trp importer, no gene assigned.
- L-Tyrosine [chloroplast] → L-Tyrosine [cytosol]. Tyr exporter, no gene assigned.
- L-Tyrosine [cytosol] ⇌ L-Tyrosine [peroxisome]. Tyr diffusion, no gene assigned.
- L-Tyrosine [cytosol] → L-Tyrosine [mitochondrion]. Tyr importer, no gene assigned.
- L-Valine [chloroplast] → L-Valine [cytosol]. Val exporter, no gene assigned.
- L-Valine [cytosol] ⇌ L-Valine [peroxisome]. Val diffusion, no gene assigned.
- L-Valine [cytosol] → L-Valine [mitochondrion]. Val importer, no gene assigned.
- CAs [mitochondrion] ⇌ CAs [cytosol]. transport, CAs [m], no gene assigned.
- N-Carbamoyl-L-aspartate [chloroplast] ⇌ CAs [cytosol]. transport, CAs [h], no gene assigned.
- Malate [chloroplast] + 2-Oxoglutarate [cytosol] → Malate [cytosol] + 2-Oxoglutarate [chloroplast]. Dicarboxylate transporter, no gene assigned.
- Malate [cytosol] + L-Glutamate [chloroplast] → Malate [chloroplast] + L-Glutamate [cytosol]. Dicarboxylate transporter, no gene assigned.
- L-Glutamate [cytosol] ⇌ L-Glutamate [mitochondrion]. B0,+-type amino acid transporter 1, no gene assigned.
- L-Glutamate [mitochondrion] + L-Proline [cytosol] → L-Glutamate [cytosol] + L-Proline [mitochondrion]. Pro/Glu antiporter, no gene assigned.
- L-Glutamate [cytosol] ⇌ L-Glutamate [peroxisome]. Glu diffusion, no gene assigned.
- L-Glutamate [cytosol] → L-Glutamate [chloroplast]. Glu importer, no gene assigned.
- Malate [cytosol] ⇌ Malate [peroxisome]. Mal diffusion, no gene assigned.
Boundary reactions, chloroplast, enters the system: Photon.

Subsystem: transport